Phenylalanine metabolism in Rhizobium etli CFN 42
Subsystem of KBase model GCF_000092045.1, a genome-scale metabolic model of Rhizobium etli CFN 42. It holds 7 reactions and 12 genes.
The model file names no subsystems; reactions are grouped by the subsystem or pathway that their identifiers have in BiGG, VMH, KEGG or MetaCyc, so a group may be only a fragment of its pathway.

reaction | equation | compartment | EC | gene rule | PMID
rxn01843_c0: 2-phenylacetamide amidohydrolase | H2O + H+ + 2-Phenylacetamide <=> NH3 + PACT | cytosol | 3.5.1.4 | RHE_RS19225 | -
rxn01315_c0: L-Phenylalanine,tetrahydrobiopterin:oxygen oxidoreductase (4-hydroxylating) | O2 + L-Phenylalanine + Tetrahydrobiopterin => H2O + L-Tyrosine + Dihydrobiopterin | cytosol | 1.14.16.1 | RHE_RS08915 | -
rxn00497_c0: L-phenylalanine carboxy-lyase (phenylethylamine-forming) | L-Phenylalanine + H+ => CO2 + Phenethylamine | cytosol | 4.1.1.28, 4.1.1.53 | RHE_RS13305 | -
rxn04750_c0: (S)-3-hydroxyacyl-CoA:NAD+ oxidoreductase | NAD + 4 H+ + (3S)-3-Hydroxyadipyl-CoA <=> NADH + 3-Oxoadipyl-CoA | cytosol | 1.1.1.157, 1.1.1.35 | RHE_RS02825 and RHE_RS23480 | -
rxn01893_c0: 2-oxopent-4-enoate hydratase | H2O + Oxopent-4-enoate => 4-Hydroxy-2-oxovalerate | cytosol | 4.2.1.80 | RHE_RS25505 | -
rxn00493_c0: L-Phenylalanine:2-oxoglutarate aminotransferase | 2-Oxoglutarate + L-Phenylalanine <=> L-Glutamate + Phenylpyruvate | cytosol | 2.6.1.1, 2.6.1.5, 2.6.1.57 | RHE_RS30550 and RHE_RS19480 and RHE_RS20505 and RHE_RS06810 | -
rxn00999_c0: Phenylpyruvate:oxygen oxidoreductase (hydroxylating,decarboxylating) | O2 + Phenylpyruvate => CO2 + 2-Hydroxyphenylacetate | cytosol | 1.13.11.27 | RHE_RS08930 and RHE_RS23940 | -

Genes: RHE_RS19225, RHE_RS08930, RHE_RS23940, RHE_RS08915, RHE_RS13305, RHE_RS02825, RHE_RS23480, RHE_RS25505, RHE_RS30550, RHE_RS19480, RHE_RS20505, RHE_RS06810